One subsystem of Lactobacillus paracasei subsp. paracasei Lpp221 (Tjmoutinho/Lactobacillus), a genome-scale metabolic model of Lacticaseibacillus paracasei subsp. paracasei Lpp221: 7 reactions and 8 genes.
The model file names no subsystems; reactions are grouped by the subsystem or pathway that their identifiers have in BiGG, VMH, KEGG or MetaCyc, so a group may be only a fragment of its pathway.

1. ATP:thiamine diphosphotransferase, EC 2.7.6.2
   ATP + Thiamin <-> AMP + TPP + H+  (cytosol)
   Genes: 1256209_._3_._peg_._236

2. ATP:thiamin-phosphate phosphotransferase, EC 2.7.4.16
   ATP + H+ + Thiamine phosphate <-> ADP + TPP  (cytosol)
   Genes: 1256209_._3_._peg_._2670

3. Thiamin hydrolase, EC 3.5.99.2
   H2O + Thiamin -> H+ + Toxopyrimidine + 4-Methyl-5--2-hydroxyethyl-thiazole  (cytosol)
   Genes: 1256209_._3_._peg_._1768 or 1256209_._3_._peg_._1908

4. ATP:4-amino-5-hydroxymethyl-2-methylpyrimidine 5-phosphotransferase, EC 2.7.1.49
   ATP + Toxopyrimidine <-> ADP + H+ + 4-Amino-5-phosphomethyl-2-methylpyrimidine  (cytosol)
   Genes: 1256209_._3_._peg_._1578 or 1256209_._3_._peg_._1764

5. ATP:4-amino-2-methyl-5-phosphomethylpyrimidine phosphotransferase, EC 2.7.4.7
   ATP + H+ + 4-Amino-5-phosphomethyl-2-methylpyrimidine <-> ADP + 4-Amino-2-methyl-5-diphosphomethylpyrimidine  (cytosol)
   Genes: 1256209_._3_._peg_._1578 or 1256209_._3_._peg_._1764

6. 2-methyl-4-amino-5-hydroxymethylpyrimidine-diphosphate:4-methyl-5-(2-phosphoethyl)-thiazole 2-methyl-4-aminopyridine-5-methenyltransferase, EC 2.5.1.3
   4-Methyl-5--2-phosphoethyl-thiazole + 4-Amino-2-methyl-5-diphosphomethylpyrimidine <-> PPi + Thiamine phosphate  (cytosol)
   Genes: 1256209_._3_._peg_._1765

7. ATP:4-methyl-5-(2-hydroxyethyl)-thiazole 2-phosphotransferase, EC 2.7.1.50
   ATP + 4-Methyl-5--2-hydroxyethyl-thiazole <-> ADP + H+ + 4-Methyl-5--2-phosphoethyl-thiazole  (cytosol)
   Genes: 1256209_._3_._peg_._1766

Genes: 1256209_._3_._peg_._1765, 1256209_._3_._peg_._1578, 1256209_._3_._peg_._1764, 1256209_._3_._peg_._236, 1256209_._3_._peg_._1768, 1256209_._3_._peg_._1908, 1256209_._3_._peg_._1766, 1256209_._3_._peg_._2670

Subsystem: Thiamine metabolism